Biosynthesis of secondary metabolites - Phytophthora infestans (part 2 of 2)
KEGG pathway pif01110
Organism: Phytophthora infestans (Eukaryotes > Protists > Stramenopiles > Oomycetes)
Derived from the reference map by orthology, which does not show that the pathway is active here.

## Further reactions
  L-Cystathionine <=> L-Homocysteine. L-Cystathionine + H2O <=> L-Homocysteine + Ammonia + Pyruvate (R01286, EC 4.4.1.13). Catalysed by kynurenine---oxoglutarate transaminase / cysteine-S-conjugate beta-lyase / glutamine---phenylpyruvate transaminase: PITG_03678, PITG_10590; cysteine-S-conjugate beta-lyase: PITG_13402.
  L-Homocysteine <=> L-Methionine. 5-Methyltetrahydrofolate + L-Homocysteine <=> Tetrahydrofolate + L-Methionine (R00946, EC 2.1.1.13). Catalysed by 5-methyltetrahydrofolate--homocysteine methyltransferase: PITG_01804.
  2-Oxo-5-methylthiopentanoic acid <=> Homomethionine. 2-Oxo-5-methylthiopentanoic acid + L-Amino acid <=> Homomethionine + 2-Oxo acid (R08622, EC 2.6.1.-). Catalysed by branched-chain amino acid aminotransferase: PITG_15449.
  L-Homocysteine <=> L-Methionine. 5-Methyltetrahydropteroyltri-L-glutamate + L-Homocysteine <=> Tetrahydropteroyltri-L-glutamate + L-Methionine (R04405, EC 2.1.1.14). Catalysed by 5-methyltetrahydropteroyltriglutamate--homocysteine methyltransferase: PITG_01072.
  2-Phospho-D-glycerate <=> Phosphoenolpyruvate. 2-Phospho-D-glycerate <=> Phosphoenolpyruvate + H2O (R00658, EC 4.2.1.11). Catalysed by enolase 1/2/3: PITG_03698, PITG_03700, PITG_14195, PITG_16057.
  2-Phospho-D-glycerate <=> 3-Phospho-D-glycerate (R01518, EC 5.4.2.11). Catalysed by 2,3-bisphosphoglycerate-dependent phosphoglycerate mutase: PITG_02735, PITG_07400, PITG_13749, PITG_21697.
  L-Proline <=> (S)-1-Pyrroline-5-carboxylate. L-Proline + NAD+ <=> (S)-1-Pyrroline-5-carboxylate + NADH + H+ (R01248, EC 1.5.1.2). Catalysed by pyrroline-5-carboxylate reductase: PITG_03900, PITG_10595.
  L-Proline <=> (S)-1-Pyrroline-5-carboxylate. L-Proline + NADP+ <=> (S)-1-Pyrroline-5-carboxylate + NADPH + H+ (R01251, EC 1.5.1.2). Catalysed by pyrroline-5-carboxylate reductase: PITG_03900, PITG_10595.
  L-Proline <=> (S)-1-Pyrroline-5-carboxylate. L-Proline + Quinone <=> (S)-1-Pyrroline-5-carboxylate + Hydroquinone (R01253, EC 1.5.5.2). Catalysed by proline dehydrogenase: PITG_01761.
  Links 1-Acylglycerol and Glycerol. 1-Acylglycerol + H2O <=> Glycerol + Fatty acid (R01351, EC 3.1.1.23). Catalysed by acylglycerol lipase: PITG_15394, PITG_15466, PITG_17325, PITG_17741, PITG_18854, PITG_18857.
  Links D-Glyceraldehyde and D-Glycerate. D-Glyceraldehyde + NAD+ + H2O <=> D-Glycerate + NADH + H+ (R01752, EC 1.2.1.3). Catalysed by aldehyde dehydrogenase (NAD+): PITG_01253, PITG_10940, PITG_11229, PITG_11605, PITG_18012; aldehyde dehydrogenase family 7 member A1: PITG_05462.
  Links Triacylglycerol and 1,2-Diacyl-sn-glycerol. Triacylglycerol + H2O <=> 1,2-Diacyl-sn-glycerol + Fatty acid (R02250, EC 3.1.1.3). Catalysed by TAG lipase / steryl ester hydrolase / phospholipase A2 / LPA acyltransferase: PITG_02766, PITG_03002, PITG_09954, PITG_19790.
  1,2-Diacyl-sn-glycerol <=> Phosphatidate. Phosphatidate + H2O <=> 1,2-Diacyl-sn-glycerol + Orthophosphate (R02239, EC 3.1.3.4). Catalysed by phosphatidate phosphatase LPIN: PITG_08460; diacylglycerol diphosphate phosphatase / phosphatidate phosphatase: PITG_12230, PITG_12231, PITG_12232, PITG_12233, PITG_12234.
  Phosphatidylserine <=> Phosphatidylethanolamine. Phosphatidylserine <=> Phosphatidylethanolamine + CO2 (R02055, EC 4.1.1.65). Catalysed by phosphatidylserine decarboxylase: PITG_19547, PITG_19550.
  Phosphatidylethanolamine <=> Phosphatidate. Phosphatidylethanolamine + H2O <=> Ethanolamine + Phosphatidate (R02051, EC 3.1.4.4). Catalysed by phospholipase D1/2: PITG_00284, PITG_00923, PITG_03651, PITG_06994, PITG_10563, PITG_10568, PITG_10572, PITG_12806, PITG_21129, PITG_22809; phospholipase D3/4: PITG_18185.
  Phosphatidate <=> CDP-diacylglycerol. CTP + Phosphatidate <=> Diphosphate + CDP-diacylglycerol (R01799, EC 2.7.7.41). Catalysed by phosphatidate cytidylyltransferase: PITG_09997, PITG_10026.
  Phosphatidylcholine <=> Phosphatidate. Phosphatidylcholine + H2O <=> Phosphatidate + Choline (R01310, EC 3.1.4.4). Catalysed by phospholipase D1/2: PITG_00284, PITG_00923, PITG_03651, PITG_06994, PITG_10563, PITG_10568, PITG_10572, PITG_12806, PITG_21129, PITG_22809; phospholipase D3/4: PITG_18185.
  Phosphatidate <=> 1-Acyl-sn-glycerol 3-phosphate. Phosphatidate + CoA <=> 1-Acyl-sn-glycerol 3-phosphate + Acyl-CoA (R02241, EC 2.3.1.51). Catalysed by lysocardiolipin and lysophospholipid acyltransferase: PITG_02075, PITG_06638, PITG_10763; lysophospholipid acyltransferase: PITG_01330, PITG_01332, PITG_07077; TAG lipase / steryl ester hydrolase / phospholipase A2 / LPA acyltransferase: PITG_02766, PITG_03002, PITG_09954, PITG_19790.
  1,2-Diacyl-sn-glycerol <=> Phosphatidate. ATP + 1,2-Diacyl-sn-glycerol <=> ADP + Phosphatidate (R02240, EC 2.7.1.107). Catalysed by diacylglycerol kinase (ATP): PITG_13736.
  Links 1,2-Diacyl-sn-glycerol and Triacylglycerol. Phospholipid + 1,2-Diacyl-sn-glycerol <=> Lysophospholipid + Triacylglycerol (R05333, EC 2.3.1.158). Catalysed by phospholipid:diacylglycerol acyltransferase: PITG_11965.
  Phosphatidylcholine <=> (9Z,12Z,15Z)-Octadecatrienoic acid. Phosphatidylcholine + H2O <=> 1-Acyl-sn-glycero-3-phosphocholine + (9Z,12Z,15Z)-Octadecatrienoic acid (R07859, EC 3.1.1.4). Catalysed by secretory phospholipase A2: PITG_07638, PITG_14669; TAG lipase / steryl ester hydrolase / phospholipase A2 / LPA acyltransferase: PITG_02766, PITG_03002, PITG_09954, PITG_19790.
  Phosphatidylethanolamine <=> 1,2-Diacyl-sn-glycerol. Phosphatidylethanolamine + H2O <=> 1,2-Diacyl-sn-glycerol + Ethanolamine phosphate (R02052, EC 3.1.4.62). Catalysed by ceramide phosphoethanolamine synthase / phosphatidylethanolamine phospholipase C: PITG_02644, PITG_02981, PITG_22450.
  Phosphatidylethanolamine <=> 1,2-Diacyl-sn-glycerol. CDP-ethanolamine + 1,2-Diacyl-sn-glycerol <=> CMP + Phosphatidylethanolamine (R02057, EC 2.7.8.1). Catalysed by ethanolaminephosphotransferase: PITG_02842, PITG_12106, PITG_18007.
  Phosphatidylserine <=> Phosphatidylethanolamine. Phosphatidylethanolamine + L-Serine <=> Phosphatidylserine + Ethanolamine (R07376, EC 2.7.8.29). Catalysed by phosphatidylserine synthase 2: PITG_00570, PITG_14699.
  ADP <=> ATP. ATP + NDP <=> ADP + Nucleoside triphosphate (R00331, EC 2.7.4.6). Catalysed by nucleoside-diphosphate kinase: PITG_03634, PITG_08761, PITG_09596; adenylate/nucleoside-diphosphate kinase: PITG_03296.
  L-Ornithine <=> L-Glutamate 5-semialdehyde. L-Ornithine + 2-Oxoglutarate <=> L-Glutamate 5-semialdehyde + L-Glutamate (R00667, EC 2.6.1.13). Catalysed by ornithine--oxo-acid transaminase: PITG_09271.
  L-Glutamate 5-semialdehyde <=> L-Glutamyl 5-phosphate. L-Glutamate 5-semialdehyde + Orthophosphate + NADP+ <=> L-Glutamyl 5-phosphate + NADPH + H+ (R03313, EC 1.2.1.41). Catalysed by delta-1-pyrroline-5-carboxylate synthetase: PITG_12161.
  N-Acetyl-L-glutamate 5-semialdehyde <=> N-Acetyl-L-glutamate 5-phosphate. N-Acetyl-L-glutamate 5-semialdehyde + Orthophosphate + NADP+ <=> N-Acetyl-L-glutamate 5-phosphate + NADPH + H+ (R03443, EC 1.2.1.38). Catalysed by N-acetyl-gamma-glutamyl-phosphate reductase / acetylglutamate kinase: PITG_03101.
  L-Ornithine <=> Putrescine. L-Ornithine <=> Putrescine + CO2 (R00670, EC 4.1.1.17). Catalysed by ornithine decarboxylase: PITG_02303, PITG_02455.
  S-Adenosylmethioninamine + Putrescine <=> Spermidine. S-Adenosylmethioninamine + Putrescine <=> 5'-Methylthioadenosine + Spermidine (R01920, EC 2.5.1.16). Catalysed by spermidine synthase: PITG_10866.
  sn-Glycerol 3-phosphate <=> Glycerone phosphate. sn-Glycerol 3-phosphate + NAD+ <=> Glycerone phosphate + NADH + H+ (R00842, EC 1.1.1.8). Catalysed by glycerol-3-phosphate dehydrogenase (NAD+): PITG_04065, PITG_05696, PITG_05701.
  sn-Glycerol 3-phosphate <=> Glycerone phosphate. sn-Glycerol 3-phosphate + FAD <=> Glycerone phosphate + FADH2 (R00848, EC 1.1.5.3). Catalysed by glycerol-3-phosphate dehydrogenase: PITG_06719.
  sn-Glycerol 3-phosphate <=> 1-Acyl-sn-glycerol 3-phosphate. sn-Glycerol 3-phosphate + Acyl-CoA <=> 1-Acyl-sn-glycerol 3-phosphate + CoA (R00851, EC 2.3.1.15). Catalysed by glycerol-3-phosphate O-acyltransferase / dihydroxyacetone phosphate acyltransferase: PITG_03371, PITG_18707.
  D-Ribulose 5-phosphate <=> D-Xylulose 5-phosphate (R01529, EC 5.1.3.1). Catalysed by ribulose-phosphate 3-epimerase: PITG_03992, PITG_20687.
  4-Hydroxy-3-polyprenylbenzoate <=> 3,4-Dihydroxy-5-polyprenylbenzoate. 4-Hydroxy-3-polyprenylbenzoate + 2 Reduced [2Fe-2S] ferredoxin + Oxygen + 2 H+ <=> 3,4-Dihydroxy-5-polyprenylbenzoate + 2 Oxidized [2Fe-2S] ferredoxin + H2O (R08770, EC 1.14.15.45). Catalysed by 4-hydroxy-3-polyprenylbenzoate 5-hydroxylase / 2-methoxy-6-polyprenylphenol 4-hydroxylase: PITG_14563.
  3-Methoxy-4-hydroxy-5-polyprenylbenzoate <=> 2-Polyprenyl-6-methoxyphenol. 3-Methoxy-4-hydroxy-5-polyprenylbenzoate <=> 2-Polyprenyl-6-methoxyphenol + CO2 (R08772, EC 4.1.1.130). Catalysed by 4-hydroxy-3-methoxy-5-polyprenylbenzoate decarboxylase: PITG_13416.
  2-Polyprenyl-6-methoxyphenol <=> 2-Polyprenyl-6-methoxy-1,4-benzoquinone. 2-Polyprenyl-6-methoxyphenol + Oxygen <=> 2-Polyprenyl-6-methoxy-1,4-benzoquinone + H2O (R08773, EC 1.14.13.-). Catalysed by 4-hydroxy-3-polyprenylbenzoate 5-hydroxylase / 2-methoxy-6-polyprenylphenol 4-hydroxylase: PITG_14563.
  2-Polyprenyl-6-methoxy-1,4-benzoquinone <=> 2-Polyprenyl-3-methyl-6-methoxy-1,4-benzoquinone. 2-Polyprenyl-6-methoxy-1,4-benzoquinone + S-Adenosyl-L-methionine <=> 2-Polyprenyl-3-methyl-6-methoxy-1,4-benzoquinone + S-Adenosyl-L-homocysteine (R08774). Catalysed by 2-methoxy-6-polyprenyl-1,4-benzoquinol methylase: PITG_07701.
  D-Fructose 6-phosphate <=> D-Fructose 1,6-bisphosphate. ATP + D-Fructose 6-phosphate <=> ADP + D-Fructose 1,6-bisphosphate (R00756, EC 2.7.1.11). Catalysed by 6-phosphofructokinase 1: PITG_03598.
  D-Fructose 1,6-bisphosphate <=> Glycerone phosphate + D-Glyceraldehyde 3-phosphate (R01068, EC 4.1.2.13). Catalysed by fructose-bisphosphate aldolase, class II: PITG_02785.
  D-Glyceraldehyde 3-phosphate <=> Glycerone phosphate (R01015, EC 5.3.1.1). Catalysed by triosephosphate isomerase (TIM): PITG_03078, PITG_13116, PITG_16048.
  D-Glyceraldehyde 3-phosphate <=> 3-Phospho-D-glyceroyl phosphate. D-Glyceraldehyde 3-phosphate + Orthophosphate + NAD+ <=> 3-Phospho-D-glyceroyl phosphate + NADH + H+ (R01061, EC 1.2.1.12). Catalysed by glyceraldehyde 3-phosphate dehydrogenase (phosphorylating): PITG_01938, PITG_01939, PITG_01940, PITG_16047, PITG_19493, PITG_20970, PITG_22103.
  D-Glyceraldehyde 3-phosphate + D-Fructose 6-phosphate <=> D-Erythrose 4-phosphate + D-Xylulose 5-phosphate. D-Fructose 6-phosphate + D-Glyceraldehyde 3-phosphate <=> D-Erythrose 4-phosphate + D-Xylulose 5-phosphate (R01067, EC 2.2.1.1). Catalysed by transketolase: PITG_01752.
  D-Glyceraldehyde 3-phosphate + Sedoheptulose 7-phosphate <=> D-Xylulose 5-phosphate + D-Ribose 5-phosphate. Sedoheptulose 7-phosphate + D-Glyceraldehyde 3-phosphate <=> D-Ribose 5-phosphate + D-Xylulose 5-phosphate (R01641, EC 2.2.1.1). Catalysed by transketolase: PITG_01752.
  D-Ribose 5-phosphate <=> 5-Phospho-alpha-D-ribose 1-diphosphate. ATP + D-Ribose 5-phosphate <=> AMP + 5-Phospho-alpha-D-ribose 1-diphosphate (R01049, EC 2.7.6.1). Catalysed by ribose-phosphate pyrophosphokinase: PITG_05551, PITG_09817, PITG_21397.
  D-Ribose 5-phosphate <=> D-Ribulose 5-phosphate (R01056, EC 5.3.1.6). Catalysed by ribose 5-phosphate isomerase A: PITG_04665.
  D-Glyceraldehyde 3-phosphate + Sedoheptulose 7-phosphate <=> D-Erythrose 4-phosphate + D-Fructose 6-phosphate. Sedoheptulose 7-phosphate + D-Glyceraldehyde 3-phosphate <=> D-Erythrose 4-phosphate + D-Fructose 6-phosphate (R08575, EC 2.2.1.2). Catalysed by transaldolase: PITG_05636.
  D-Fructose 6-phosphate <=> D-Fructose 1,6-bisphosphate. D-Fructose 1,6-bisphosphate + H2O <=> D-Fructose 6-phosphate + Orthophosphate (R00762, EC 3.1.3.11). Catalysed by fructose-1,6-bisphosphatase I: PITG_02038.
  2-Oxoadipate <=> Glutaryl-CoA. 2-Oxoadipate + CoA + NAD+ <=> Glutaryl-CoA + CO2 + NADH + H+ (R01933, EC 1.2.1.-). Catalysed by dihydrolipoyl dehydrogenase: PITG_15359, PITG_18935; 2-oxoglutarate dehydrogenase E2 component (dihydrolipoamide succinyltransferase): PITG_15705, PITG_22743; 2-oxoadipate dehydrogenase E1 component: PITG_00553, PITG_21517.
  Glutaryl-CoA <=> Crotonoyl-CoA. Glutaryl-CoA + Electron-transferring flavoprotein <=> Crotonoyl-CoA + Reduced electron-transferring flavoprotein + CO2 (R02488, EC 1.3.8.6). Catalysed by glutaryl-CoA dehydrogenase: PITG_22928.
  L-2-Aminoadipate 6-semialdehyde <=> N6-(L-1,3-Dicarboxypropyl)-L-lysine. N6-(L-1,3-Dicarboxypropyl)-L-lysine + NAD+ + H2O <=> L-Glutamate + L-2-Aminoadipate 6-semialdehyde + NADH + H+ (R02313, EC 1.5.1.9). Catalysed by alpha-aminoadipic semialdehyde synthase: PITG_03530.
  N6-(L-1,3-Dicarboxypropyl)-L-lysine <=> L-Lysine. N6-(L-1,3-Dicarboxypropyl)-L-lysine + NADP+ + H2O <=> L-Lysine + 2-Oxoglutarate + NADPH + H+ (R00716, EC 1.5.1.8). Catalysed by alpha-aminoadipic semialdehyde synthase: PITG_03530.
  L-2-Aminoadipate <=> L-2-Aminoadipate 6-semialdehyde. L-2-Aminoadipate 6-semialdehyde + NAD+ + H2O <=> L-2-Aminoadipate + NADH + H+ (R03102, EC 1.2.1.31). Catalysed by aldehyde dehydrogenase family 7 member A1: PITG_05462.
  L-2-Aminoadipate <=> L-2-Aminoadipate 6-semialdehyde. L-2-Aminoadipate 6-semialdehyde + NADP+ + H2O <=> L-2-Aminoadipate + NADPH + H+ (R03103, EC 1.2.1.31). Catalysed by aldehyde dehydrogenase family 7 member A1: PITG_05462.
  Cephalosporin C <=> (7R)-7-(5-Carboxy-5-oxopentanoyl)aminocephalosporinate. Cephalosporin C + H2O + Oxygen <=> (7R)-7-(5-Carboxy-5-oxopentanoyl)aminocephalosporinate + Ammonia + Hydrogen peroxide (R07400, EC 1.4.3.3). Catalysed by D-amino-acid oxidase: PITG_08110, PITG_08125.
  S-Adenosyl-L-methionine <=> S-Adenosylmethioninamine. S-Adenosyl-L-methionine + H+ <=> S-Adenosylmethioninamine + CO2 (R00178, EC 4.1.1.50). Catalysed by S-adenosylmethionine decarboxylase: PITG_01062.
  L-Arginine <=> Urea + L-Ornithine. L-Arginine + H2O <=> L-Ornithine + Urea (R00551, EC 3.5.3.1). Catalysed by arginase: PITG_04851, PITG_22069.
  Propanoyl-CoA <=> (S)-Methylmalonyl-CoA. ATP + Propanoyl-CoA + HCO3- <=> ADP + Orthophosphate + (S)-Methylmalonyl-CoA (R01859, EC 6.4.1.3). Catalysed by propionyl-CoA carboxylase alpha subunit: PITG_22865; propionyl-CoA carboxylase beta subunit: PITG_02115.
  Isocitrate <=> Oxalosuccinate. Isocitrate + NADP+ <=> Oxalosuccinate + NADPH + H+ (R01899, EC 1.1.1.42). Catalysed by isocitrate dehydrogenase: PITG_07056, PITG_23158.
  Oxalosuccinate <=> 2-Oxoglutarate. Oxalosuccinate <=> 2-Oxoglutarate + CO2 (R00268, EC 1.1.1.42). Catalysed by isocitrate dehydrogenase: PITG_07056, PITG_23158.
  (S)-Malate <=> Fumarate. (S)-Malate <=> Fumarate + H2O (R01082, EC 4.2.1.2). Catalysed by fumarate hydratase, class II: PITG_06604.
  D-Glucose 1-phosphate <=> alpha-D-Glucose 6-phosphate (R00959, EC 5.4.2.2). Catalysed by phosphoglucomutase: PITG_18414, PITG_19174.
  alpha-D-Glucose 6-phosphate <=> beta-D-Glucose 6-phosphate (R02739, EC 5.1.3.15, 5.3.1.9). Catalysed by glucose-6-phosphate 1-epimerase: PITG_11528, PITG_13296, PITG_13305, PITG_14720, PITG_15093, PITG_19484, PITG_20953; glucose-6-phosphate isomerase: PITG_01862.
  beta-D-Glucose 6-phosphate <=> D-Glucono-1,5-lactone 6-phosphate. beta-D-Glucose 6-phosphate + NADP+ <=> D-Glucono-1,5-lactone 6-phosphate + NADPH + H+ (R02736, EC 1.1.1.363, 1.1.1.49). Catalysed by glucose-6-phosphate 1-dehydrogenase: PITG_00146.
  D-Glucono-1,5-lactone 6-phosphate <=> 6-Phospho-D-gluconate. D-Glucono-1,5-lactone 6-phosphate + H2O <=> 6-Phospho-D-gluconate (R02035, EC 3.1.1.31). Catalysed by 6-phosphogluconolactonase: PITG_08598.
  6-Phospho-D-gluconate <=> D-Ribulose 5-phosphate. 6-Phospho-D-gluconate + NADP+ <=> D-Ribulose 5-phosphate + CO2 + NADPH + H+ (R01528, EC 1.1.1.44). Catalysed by 6-phosphogluconate dehydrogenase: PITG_10032.
  6-Phospho-D-gluconate <=> D-Ribulose 5-phosphate. 6-Phospho-D-gluconate + NAD+ <=> D-Ribulose 5-phosphate + CO2 + NADH + H+ (R10221, EC 1.1.1.343). Catalysed by 6-phosphogluconate dehydrogenase: PITG_10032.
  beta-D-Glucose 6-phosphate <=> D-Glucono-1,5-lactone 6-phosphate. beta-D-Glucose 6-phosphate + NAD+ <=> D-Glucono-1,5-lactone 6-phosphate + NADH + H+ (R10907, EC 1.1.1.363). Catalysed by glucose-6-phosphate 1-dehydrogenase: PITG_00146.
  alpha-D-Glucose 6-phosphate <=> beta-D-Fructose 6-phosphate (R02740, EC 5.3.1.9). Catalysed by glucose-6-phosphate isomerase: PITG_01862.
  alpha-D-Glucose 6-phosphate <=> D-Fructose 6-phosphate (R13199, EC 5.3.1.9). Catalysed by glucose-6-phosphate isomerase: PITG_01862.
  D-Glucose 1-phosphate <=> D-Glucose 6-phosphate (R08639, EC 5.4.2.2). Catalysed by phosphoglucomutase: PITG_18414, PITG_19174.
  D-Glucose 6-phosphate <=> D-Glucose. ATP + D-Glucose <=> ADP + D-Glucose 6-phosphate (R00299, EC 2.7.1.2). Catalysed by glucokinase: PITG_06015, PITG_06016, PITG_06019, PITG_06021, PITG_21313.
  D-Glucono-1,5-lactone <=> D-Gluconic acid. D-Glucono-1,5-lactone + H2O <=> D-Gluconic acid (R01519, EC 3.1.1.17). Catalysed by gluconolactonase: PITG_02129, PITG_04624, PITG_21468.
  D-Glucose 6-phosphate <=> D-Fructose 6-phosphate (R00771, EC 5.3.1.9). Catalysed by glucose-6-phosphate isomerase: PITG_01862.
  D-Glucose 6-phosphate <=> 1D-myo-Inositol 3-phosphate (R07324, EC 5.5.1.4). Catalysed by myo-inositol-1-phosphate synthase: PITG_01700.
  1D-myo-Inositol 3-phosphate <=> myo-Inositol. 1D-myo-Inositol 3-phosphate + H2O <=> myo-Inositol + Orthophosphate (R01187, EC 3.1.3.25). Catalysed by myo-inositol-1(or 4)-monophosphatase: PITG_09566.
  myo-Inositol <=> 2,4,6/3,5-Pentahydroxycyclohexanone. myo-Inositol + NAD+ <=> 2,4,6/3,5-Pentahydroxycyclohexanone + NADH + H+ (R01183, EC 1.1.1.18). Catalysed by myo-inositol 2-dehydrogenase / D-chiro-inositol 1-dehydrogenase: PITG_18299.
  Starch <=> Maltose + Dextrin. Starch <=> Dextrin + Maltose (R02112, EC 3.2.1.1). Catalysed by alpha-amylase: PITG_05526.
  Maltodextrin <=> Maltose. Maltodextrin + H2O <=> Maltose (R11262, EC 3.2.1.1). Catalysed by alpha-amylase: PITG_05526.
  alpha,alpha-Trehalose <=> D-Glucose. alpha,alpha-Trehalose + H2O <=> 2 D-Glucose (R00010, EC 3.2.1.28). Catalysed by alpha,alpha-trehalase: PITG_06808, PITG_06820, PITG_21660.
  L-Homoserine <=> O-Succinyl-L-homoserine. Succinyl-CoA + L-Homoserine <=> CoA + O-Succinyl-L-homoserine (R01777, EC 2.3.1.46). Catalysed by homoserine O-acetyltransferase/O-succinyltransferase: PITG_10301.
  O-Succinyl-L-homoserine <=> Succinate + L-Cystathionine. O-Succinyl-L-homoserine + L-Cysteine <=> L-Cystathionine + Succinate (R03260, EC 2.5.1.48). Catalysed by cystathionine gamma-synthase: PITG_04466.
  Succinate <=> Succinyl-CoA. GTP + Succinate + CoA <=> GDP + Orthophosphate + Succinyl-CoA (R00432, EC 6.2.1.4). Catalysed by succinyl-CoA synthetase alpha subunit: PITG_02026; succinyl-CoA synthetase beta subunit: PITG_08881.
  Succinate <=> Succinyl-CoA. ITP + Succinate + CoA <=> IDP + Orthophosphate + Succinyl-CoA (R00727, EC 6.2.1.4). Catalysed by succinyl-CoA synthetase alpha subunit: PITG_02026; succinyl-CoA synthetase beta subunit: PITG_08881.
  Succinate <=> Fumarate. Quinone + Succinate <=> Hydroquinone + Fumarate (R02164, EC 1.3.5.1). Catalysed by succinate dehydrogenase (ubiquinone) flavoprotein subunit: PITG_18354; succinate dehydrogenase (ubiquinone) iron-sulfur subunit: PITG_10951; succinate dehydrogenase (ubiquinone) cytochrome b560 subunit: PITG_12905; succinate dehydrogenase (ubiquinone) membrane anchor subunit: PITG_11452.
  L-Threonine <=> 2-Oxobutanoate. L-Threonine <=> 2-Oxobutanoate + Ammonia (R00996, EC 4.3.1.19). Catalysed by threonine dehydratase: PITG_07283, PITG_08022.
  Fe-coproporphyrin III <=> Coproporphyrin III. Fe-coproporphyrin III + 2 H+ <=> Coproporphyrin III + Fe2+ (R11329, EC 4.99.1.9). Catalysed by protoporphyrin/coproporphyrin ferrochelatase: PITG_14808.
  Aminofructose 6-phosphate <=> Iminoerythrose 4-phosphate. Aminofructose 6-phosphate + D-Ribose 5-phosphate <=> Iminoerythrose 4-phosphate + Sedoheptulose 7-phosphate (R06590, EC 2.2.1.1). Catalysed by transketolase: PITG_01752.
  AMP <=> ADP. ATP + AMP <=> 2 ADP (R00127, EC 2.7.4.3). Catalysed by adenylate kinase: PITG_03067, PITG_05709, PITG_05714, PITG_18373, PITG_18377, PITG_18386, PITG_20115, PITG_20285, PITG_20775, PITG_21579; adenylate kinase: PITG_12465; adenylate/nucleoside-diphosphate kinase: PITG_03296.
  AMP <=> IMP. AMP + H2O <=> IMP + Ammonia (R00181, EC 3.5.4.6). Catalysed by AMP deaminase: PITG_09273.
  IMP <=> 1-(5'-Phosphoribosyl)-5-formamido-4-imidazolecarboxamide. IMP + H2O <=> 1-(5'-Phosphoribosyl)-5-formamido-4-imidazolecarboxamide (R01127, EC 3.5.4.10). Catalysed by phosphoribosylaminoimidazolecarboxamide formyltransferase / IMP cyclohydrolase: PITG_00571.
  IMP <=> Xanthosine 5'-phosphate. IMP + NAD+ + H2O <=> Xanthosine 5'-phosphate + NADH + H+ (R01130, EC 1.1.1.205). Catalysed by IMP dehydrogenase: PITG_03656, PITG_07024.
  Xanthosine 5'-phosphate <=> Xanthine. Xanthosine 5'-phosphate + Diphosphate <=> Xanthine + 5-Phospho-alpha-D-ribose 1-diphosphate (R02142, EC 2.4.2.8). Catalysed by hypoxanthine phosphoribosyltransferase: PITG_16856.
  Xanthosine 5'-phosphate <=> Xanthosine. Xanthosine 5'-phosphate + H2O <=> Xanthosine + Orthophosphate (R02719, EC 3.1.3.5). Catalysed by 5'-nucleotidase: PITG_06352, PITG_07911.
  Xanthosine <=> Xanthine. Xanthosine + Orthophosphate <=> Xanthine + alpha-D-Ribose 1-phosphate (R02297, EC 2.4.2.1). Catalysed by purine-nucleoside phosphorylase: PITG_16203, PITG_17711.
  L-Asparagine <=> L-Aspartate. L-Asparagine + H2O <=> L-Aspartate + Ammonia (R00485, EC 3.5.1.1). Catalysed by L-asparaginase: PITG_10270.
  Sulfate <=> Adenylyl sulfate. ATP + Sulfate <=> Diphosphate + Adenylyl sulfate (R00529, EC 2.7.7.4). Catalysed by 3'-phosphoadenosine 5'-phosphosulfate synthase: PITG_04010.
  L-Asparagine <=> L-Aspartate. ATP + L-Aspartate + L-Glutamine + H2O <=> AMP + Diphosphate + L-Asparagine + L-Glutamate (R00578, EC 6.3.5.4). Catalysed by asparagine synthase (glutamine-hydrolysing): PITG_13399.
  N-Acetylornithine <=> L-Ornithine. N-Acetylornithine + H2O <=> Acetate + L-Ornithine (R00669, EC 3.5.1.14, 3.5.1.16). Catalysed by acetylornithine deacetylase: PITG_05858, PITG_05861; aminoacylase: PITG_00028, PITG_00029, PITG_02852.
  Ethanol <=> Acetaldehyde. Ethanol + NADP+ <=> Acetaldehyde + NADPH + H+ (R00746, EC 1.1.1.2). Catalysed by alcohol dehydrogenase (NADP+): PITG_00972, PITG_02188, PITG_08842, PITG_08843, PITG_08844, PITG_08845, PITG_08846, PITG_08850, PITG_08866, PITG_08867, PITG_08869, PITG_10855, PITG_11623, PITG_17046, PITG_21743, PITG_21744.
  Ethanol <=> Acetaldehyde. Ethanol + NAD+ <=> Acetaldehyde + NADH + H+ (R00754, EC 1.1.1.1). Catalysed by S-(hydroxymethyl)glutathione dehydrogenase / alcohol dehydrogenase: PITG_05373; alcohol dehydrogenase, propanol-preferring: PITG_10290, PITG_10292, PITG_10293, PITG_11293, PITG_11294, PITG_11295.
  L-Leucine <=> 4-Methyl-2-oxopentanoate. L-Leucine + 2-Oxoglutarate <=> 4-Methyl-2-oxopentanoate + L-Glutamate (R01090, EC 2.6.1.42). Catalysed by branched-chain amino acid aminotransferase: PITG_15449.
  Butanoyl-CoA <=> Crotonoyl-CoA. Butanoyl-CoA + FAD <=> FADH2 + Crotonoyl-CoA (R01175, EC 1.3.3.6, 1.3.8.1, 1.3.8.7). Catalysed by acyl-CoA oxidase: PITG_05485, PITG_05486, PITG_06755, PITG_10305, PITG_10309, PITG_10430, PITG_10437, PITG_10443, PITG_19252; butyryl-CoA dehydrogenase: PITG_16477; acyl-CoA dehydrogenase: PITG_09848, PITG_16478; short-chain 2-methylacyl-CoA dehydrogenase: PITG_06732, PITG_15615.
  alpha-D-Glucose <=> beta-D-Glucose (R01602, EC 5.1.3.3). Catalysed by aldose 1-epimerase: PITG_16865.
  beta-D-Glucose <=> beta-D-Glucose 6-phosphate. ATP + beta-D-Glucose <=> ADP + beta-D-Glucose 6-phosphate (R01600, EC 2.7.1.2). Catalysed by glucokinase: PITG_06015, PITG_06016, PITG_06019, PITG_06021, PITG_21313.
  beta-D-Glucose <=> beta-D-Glucose 6-phosphate. beta-D-Glucose + ADP <=> beta-D-Glucose 6-phosphate + AMP (R09086, EC 2.7.1.147). Catalysed by ADP-dependent glucokinase: PITG_11459.
  Apo-[acyl-carrier protein] <=> Acyl-carrier protein. CoA + Apo-[acyl-carrier protein] <=> Adenosine 3',5'-bisphosphate + Acyl-carrier protein (R01625, EC 2.7.8.7). Catalysed by holo-[acyl-carrier protein] synthase: PITG_16806.
  alpha-D-Glucose <=> alpha-D-Glucose 6-phosphate. ATP + alpha-D-Glucose <=> ADP + alpha-D-Glucose 6-phosphate (R01786, EC 2.7.1.2). Catalysed by glucokinase: PITG_06015, PITG_06016, PITG_06019, PITG_06021, PITG_21313.
  (S)-3-Hydroxybutanoyl-CoA <=> Acetoacetyl-CoA. (S)-3-Hydroxybutanoyl-CoA + NAD+ <=> Acetoacetyl-CoA + NADH + H+ (R01975, EC 1.1.1.35). Catalysed by 3-hydroxyacyl-CoA dehydrogenase: PITG_08061.
  N-Acetylornithine <=> N-Acetyl-L-glutamate 5-semialdehyde. N-Acetylornithine + 2-Oxoglutarate <=> N-Acetyl-L-glutamate 5-semialdehyde + L-Glutamate (R02283, EC 2.6.1.11). Catalysed by acetylornithine aminotransferase: PITG_12053.
  Prunasin <=> Mandelonitrile. Prunasin + H2O <=> Mandelonitrile + D-Glucose (R02558, EC 3.2.1.21). Catalysed by beta-glucosidase: PITG_15791; beta-glucosidase: PITG_03135, PITG_03136, PITG_03140, PITG_03141, PITG_03213, PITG_03411, PITG_05065, PITG_05066, PITG_06563, PITG_15905, PITG_16558, PITG_16559, PITG_17546, PITG_18069, PITG_21046, PITG_22095.
  Prunasin <=> Amygdalin. Prunasin + D-Glucose <=> Amygdalin + H2O (R02985, EC 3.2.1.21). Catalysed by beta-glucosidase: PITG_15791; beta-glucosidase: PITG_03135, PITG_03136, PITG_03140, PITG_03141, PITG_03213, PITG_03411, PITG_05065, PITG_05066, PITG_06563, PITG_15905, PITG_16558, PITG_16559, PITG_17546, PITG_18069, PITG_21046, PITG_22095.
  (S)-3-Hydroxybutanoyl-CoA <=> Crotonoyl-CoA. (S)-3-Hydroxybutanoyl-CoA <=> Crotonoyl-CoA + H2O (R03026, EC 4.2.1.17). Catalysed by enoyl-CoA hydratase: PITG_17406; enoyl-CoA hydratase / long-chain 3-hydroxyacyl-CoA dehydrogenase: PITG_06693.
  (S)-2-Methylbutanoyl-CoA <=> 2-Methylbut-2-enoyl-CoA. (S)-2-Methylbutanoyl-CoA + Acceptor <=> 2-Methylbut-2-enoyl-CoA + Reduced acceptor (R03172, EC 1.3.8.1, 1.3.8.5, 1.3.8.7). Catalysed by butyryl-CoA dehydrogenase: PITG_16477; acyl-CoA dehydrogenase: PITG_09848, PITG_16478; short-chain 2-methylacyl-CoA dehydrogenase: PITG_06732, PITG_15615.
  Links (S)-2-Methylbutanoyl-CoA and CoA. (S)-2-Methylbutanoyl-CoA + Enzyme N6-(dihydrolipoyl)lysine <=> CoA + [Dihydrolipoyllysine-residue (2-methylpropanoyl)transferase] S-(2-methylbutanoyl)dihydrolipoyllysine (R03174, EC 2.3.1.168). Catalysed by 2-oxoisovalerate dehydrogenase E2 component (dihydrolipoyl transacylase): PITG_00453.
  5'-Phosphoribosyl-N-formylglycinamide <=> 2-(Formamido)-N1-(5'-phosphoribosyl)acetamidine. ATP + 5'-Phosphoribosyl-N-formylglycinamide + L-Glutamine + H2O <=> ADP + Orthophosphate + 2-(Formamido)-N1-(5'-phosphoribosyl)acetamidine + L-Glutamate (R04463, EC 6.3.5.3). Catalysed by phosphoribosylformylglycinamidine synthase: PITG_11457.
  1-(5-Phospho-D-ribosyl)-5-amino-4-imidazolecarboxylate <=> Aminoimidazole ribotide. 1-(5-Phospho-D-ribosyl)-5-amino-4-imidazolecarboxylate <=> Aminoimidazole ribotide + CO2 (R04209, EC 4.1.1.21). Catalysed by phosphoribosylaminoimidazole carboxylase: PITG_09726.
  1-(5-Phospho-D-ribosyl)-5-amino-4-imidazolecarboxylate <=> 1-(5'-Phosphoribosyl)-5-amino-4-(N-succinocarboxamide)-imidazole. ATP + 1-(5-Phospho-D-ribosyl)-5-amino-4-imidazolecarboxylate + L-Aspartate <=> ADP + Orthophosphate + 1-(5'-Phosphoribosyl)-5-amino-4-(N-succinocarboxamide)-imidazole (R04591, EC 6.3.2.6). Catalysed by phosphoribosylaminoimidazole-succinocarboxamide synthase: PITG_09536.
  1-(5'-Phosphoribosyl)-5-amino-4-(N-succinocarboxamide)-imidazole <=> 1-(5'-Phosphoribosyl)-5-amino-4-imidazolecarboxamide. 1-(5'-Phosphoribosyl)-5-amino-4-(N-succinocarboxamide)-imidazole <=> Fumarate + 1-(5'-Phosphoribosyl)-5-amino-4-imidazolecarboxamide (R04559, EC 4.3.2.2). Catalysed by adenylosuccinate lyase: PITG_17983.
  1-(5'-Phosphoribosyl)-5-amino-4-imidazolecarboxamide <=> 1-(5'-Phosphoribosyl)-5-formamido-4-imidazolecarboxamide. 10-Formyltetrahydrofolate + 1-(5'-Phosphoribosyl)-5-amino-4-imidazolecarboxamide <=> Tetrahydrofolate + 1-(5'-Phosphoribosyl)-5-formamido-4-imidazolecarboxamide (R04560, EC 2.1.2.3). Catalysed by phosphoribosylaminoimidazolecarboxamide formyltransferase / IMP cyclohydrolase: PITG_00571.
  (2S,3S)-3-Hydroxy-2-methylbutanoyl-CoA <=> 2-Methylacetoacetyl-CoA. (2S,3S)-3-Hydroxy-2-methylbutanoyl-CoA + NAD+ <=> 2-Methylacetoacetyl-CoA + NADH + H+ (R04203, EC 1.1.1.178, 1.1.1.35). Catalysed by 3-hydroxyacyl-CoA dehydrogenase: PITG_08061; 3-hydroxyacyl-CoA dehydrogenase / 3-hydroxy-2-methylbutyryl-CoA dehydrogenase: PITG_05542.
  (2S,3S)-3-Hydroxy-2-methylbutanoyl-CoA <=> 2-Methylbut-2-enoyl-CoA. (2S,3S)-3-Hydroxy-2-methylbutanoyl-CoA <=> 2-Methylbut-2-enoyl-CoA + H2O (R04204, EC 4.2.1.17). Catalysed by enoyl-CoA hydratase: PITG_17406; enoyl-CoA hydratase / long-chain 3-hydroxyacyl-CoA dehydrogenase: PITG_06693.
  Homoisocitrate <=> (Z)-But-1-ene-1,2,4-tricarboxylate. Homoisocitrate <=> (Z)-But-1-ene-1,2,4-tricarboxylate + H2O (R04371, EC 4.2.1.36). Catalysed by homoaconitate hydratase: PITG_12462.
  Lathosterol <=> 7-Dehydrocholesterol. Lathosterol + 2 Ferrocytochrome b5 + Oxygen + 2 H+ <=> 7-Dehydrocholesterol + 2 Ferricytochrome b5 + 2 H2O (R07215, EC 1.14.19.20). Catalysed by Delta7-sterol 5-desaturase: PITG_21426.
  1,7-Dimethylxanthine <=> 1,7-Dimethyluric acid. 1,7-Dimethylxanthine + Oxygen + H2O <=> 1,7-Dimethyluric acid + Hydrogen peroxide (R07977, EC 1.17.3.2). Catalysed by xanthine dehydrogenase/oxidase: PITG_02284.
  alpha-D-Glucose <=> alpha-D-Glucose 6-phosphate. alpha-D-Glucose + ADP <=> alpha-D-Glucose 6-phosphate + AMP (R09085, EC 2.7.1.147). Catalysed by ADP-dependent glucokinase: PITG_11459.
  Very-long-chain (3R)-3-hydroxyacyl-CoA <=> Very-long-chain 3-oxoacyl-CoA. Very-long-chain (3R)-3-hydroxyacyl-CoA + NADP+ <=> Very-long-chain 3-oxoacyl-CoA + NADPH + H+ (R10826, EC 1.1.1.330). Catalysed by 17beta-estradiol 17-dehydrogenase / very-long-chain 3-oxoacyl-CoA reductase: PITG_00127.
  Very-long-chain (3R)-3-hydroxyacyl-CoA <=> Very-long-chain trans-2,3-dehydroacyl-CoA. Very-long-chain (3R)-3-hydroxyacyl-CoA <=> Very-long-chain trans-2,3-dehydroacyl-CoA + H2O (R10827, EC 4.2.1.134). Catalysed by very-long-chain (3R)-3-hydroxyacyl-CoA dehydratase: PITG_14831.
  Very-long-chain trans-2,3-dehydroacyl-CoA <=> Very-long-chain acyl-CoA. Very-long-chain acyl-CoA + NADP+ <=> Very-long-chain trans-2,3-dehydroacyl-CoA + NADPH + H+ (R10828, EC 1.3.1.93). Catalysed by very-long-chain enoyl-CoA reductase: PITG_04333.
  UDP-glucose <=> D-Glucose 1-phosphate. UTP + D-Glucose 1-phosphate <=> Diphosphate + UDP-glucose (R00289, EC 2.7.7.64, 2.7.7.9). Catalysed by UTP--glucose-1-phosphate uridylyltransferase: PITG_16359; UDP-sugar pyrophosphorylase: PITG_10315.
  D-Fructose <=> D-Fructose 6-phosphate. ATP + D-Fructose <=> ADP + D-Fructose 6-phosphate (R00760, EC 2.7.1.4). Catalysed by fructokinase: PITG_20465.
  Sucrose <=> D-Fructose. Sucrose + H2O <=> D-Fructose + D-Glucose (R00801, EC 3.2.1.20, 3.2.1.26). Catalysed by beta-fructofuranosidase: PITG_14237, PITG_14238; lysosomal alpha-glucosidase: PITG_10846.
  UDP-glucose <=> alpha,alpha'-Trehalose 6-phosphate. UDP-glucose + alpha-D-Glucose 6-phosphate <=> UDP + alpha,alpha'-Trehalose 6-phosphate (R02737, EC 2.4.1.15). Catalysed by trehalose 6-phosphate synthase/phosphatase: PITG_01869, PITG_02307, PITG_02575, PITG_06828, PITG_09389, PITG_13721, PITG_15882, PITG_20927, PITG_21962.
  alpha,alpha'-Trehalose 6-phosphate <=> alpha,alpha-Trehalose. alpha,alpha'-Trehalose 6-phosphate + H2O <=> alpha,alpha-Trehalose + Orthophosphate (R02778, EC 3.1.3.12). Catalysed by trehalose 6-phosphate phosphatase: PITG_13727; trehalose 6-phosphate synthase/phosphatase: PITG_01869, PITG_02307, PITG_02575, PITG_06828, PITG_09389, PITG_13721, PITG_15882, PITG_20927, PITG_21962.
  (S)-3-Methyl-2-oxopentanoic acid + Enzyme N6-(lipoyl)lysine <=> [Dihydrolipoyllysine-residue (2-methylpropanoyl)transferase] S-(2-methylbutanoyl)dihydrolipoyllysine + CO2 (R04225, EC 1.2.4.4). Catalysed by 2-oxoisovalerate dehydrogenase E1 component subunit alpha: PITG_11161; 2-oxoisovalerate dehydrogenase E1 component subunit beta: PITG_00451.
  Episterol + 2 Ferrocytochrome b5 + Oxygen + 2 H+ <=> 5,7,24(28)-Ergostatrienol + 2 Ferricytochrome b5 + 2 H2O (R07505). Catalysed by Delta7-sterol 5-desaturase: PITG_21426.
  Enzyme N6-(dihydrolipoyl)lysine + NAD+ <=> Enzyme N6-(lipoyl)lysine + NADH + H+ (R07618, EC 1.8.1.4). Catalysed by dihydrolipoyl dehydrogenase: PITG_15359, PITG_18935.

## Other genes on the map
  PITG_03721: pyruvate, phosphate dikinase, putative [K01006; EC 2.7.9.1]
  PITG_03724: pyruvate, phosphate dikinase, putative [K01006; EC 2.7.9.1]

## Modules complete in this genome
  Shikimate pathway, phosphoenolpyruvate + erythrose-4P => chorismate (M00022)
  C10-C20 isoprenoid biosynthesis, non-plant eukaryotes (M00367)
  Glyoxylate cycle (M00012)
